Cardiolipin Biosynthesis CL(18:2(9Z,12Z)/14:0/20:5(5Z,8Z,11Z,14Z,17Z)/20:5(5Z,8Z,11Z,14Z,17Z)) (PW300016)

Organism: Mus musculus
Category: Metabolic
Propagated by homology from PW218469

Description:
Cardiolipin (CL) is an important component of the inner mitochondrial membrane where it constitutes about 20% of the total lipid composition. It is essential for the optimal function of numerous enzymes that are involved in mitochondrial energy metabolism (Wikipedia). Cardiolipin biosynthesis occurs mainly in the mitochondria, but there also exists an alternative synthesis route for CDP-diacylglycerol that takes place in the endoplasmic reticulum. This second route may supplement this pathway. All membrane-localized enzymes are coloured dark green in the image. First, dihydroxyacetone phosphate (or glycerone phosphate) from glycolysis is used by the cytosolic enzyme glycerol-3-phosphate dehydrogenase [NAD(+)] to synthesize sn-glycerol 3-phosphate. Second, the mitochondrial outer membrane enzyme glycerol-3-phosphate acyltransferase esterifies an acyl-group to the sn-1 position of sn-glycerol 3-phosphate to form 1-acyl-sn-glycerol 3-phosphate (lysophosphatidic acid or LPA). Third, the enzyme 1-acyl-sn-glycerol-3-phosphate acyltransferase converts LPA into phosphatidic acid (PA or 1,2-diacyl-sn-glycerol 3-phosphate) by esterifying an acyl-group to the sn-2 position of the glycerol backbone. PA is then transferred to the inner mitochondrial membrane to continue cardiolipin synthesis. Fourth, magnesium-dependent phosphatidate cytidylyltransferase catalyzes the conversion of PA into CDP-diacylglycerol. Fifth, CDP-diacylglycerol--glycerol-3-phosphate 3-phosphatidyltransferase synthesizes phosphatidylglycerophosphate (PGP). Sixth, phosphatidylglycerophosphatase and protein-tyrosine phosphatase dephosphorylates PGP to form phosphatidylglycerol (PG). Last, cardiolipin synthase catalyzes the synthesis of cardiolipin by transferring a phosphatidyl group from a second CDP-diacylglycerol to PG. It requires a divalent metal cation cofactor.

Reactions among these elements:
1. Dihydroxyacetone phosphate + NADH => Glycerol 3-phosphate + NAD; enzyme: Glycerol-3-phosphate dehydrogenase [NAD(+)], cytoplasmic (Gpd1)
2. Linoleoyl-CoA + Glycerol 3-phosphate => Coenzyme A + LysoPA(18:2(9Z,12Z)/0:0); enzyme: Glycerol-3-phosphate acyltransferase (Gpam), glycerol-3-phosphate acyltransferase

Proteins:
Glycerol-3-phosphate dehydrogenase [NAD(+)], cytoplasmic (Gpd1, P13707); Glycerol-3-phosphate dehydrogenase [NAD(+)], cytoplasmic (Gpd1, Q5DTS5); 1-Acyl-sn-glycerol-3-phosphate acyltransferase epsilon (Agpat5, Q9D1E8); 1-acyl-sn-glycerol-3-phosphate acyltransferase epsilon (Agpat5, Q8CGN6); Phosphatidate cytidylyltransferase 2 (Cds2, Q99L43); Phosphatidate cytidylyltransferase 2 (Cds2, Q6NSU1); CDP-diacylglycerol--glycerol-3-phosphate 3-phosphatidyltransferase, mitochondrial (Pgs1, Q8BHF7); CDP-diacylglycerol--glycerol-3-phosphate 3-phosphatidyltransferase, mitochondrial (Pgs1, Q8R4R7); Phosphatidylglycerophosphatase and protein-tyrosine phosphatase 1 (Ptpmt1, Q66GT5); Phosphatidylglycerophosphatase and protein-tyrosine phosphatase 1 (Ptpmt1, Q9D622); Glycerol-3-phosphate acyltransferase; Cardiolipin synthase

Genes in the diagram:
Gpam, Crls1

Metabolites:
CDP-DG(20:5(5Z,8Z,11Z,14Z,17Z)/20:5(5Z,8Z,11Z,14Z,17Z)); Coenzyme A; Cytidine monophosphate; Cytidine triphosphate; Dihydroxyacetone phosphate; Glycerol 3-phosphate; Hydrogen Ion; Linoleoyl-CoA; LysoPA(18:2(9Z,12Z)/0:0); NAD; NADH; PA(18:2(9Z,12Z)/14:0); PG(16:0/16:0); Phosphate; Pyrophosphate; Tetradecanoyl-CoA ; Water